One subsystem of Path2Models BMID000000141760, a genome-scale metabolic model of Escherichia coli (strain ATCC 8739 / DSM 1576 / Crooks): 14 reactions and 27 genes.
The model assigns no subsystems; reactions are grouped by the KEGG pathway of their KEGG reaction, so a group may be only a fragment of its pathway. Arrows are two-way because the pipeline did not curate directions.

1. ATP:(R)-glycerate 3-phosphotransferase, EC 2.7.1.31
   H(+) + 3-phospho-D-glycerate + ADP <-> D-glycerate + ATP  (intracellular)
   Genes: EcolC_0576 or EcolC_3109 or MetaCyc_GI3G_587_MONOMER or MetaCyc_GI3G_3180_MONOMER

2. ATP:glycerone phosphotransferase, EC 2.7.1.29
   H(+) + ADP + glycerone phosphate <-> ATP + glycerone  (intracellular)
   Genes: EcolC_2426 or EcolC_2427 or MetaCyc_GI3G_2480_MONOMER or MetaCyc_GI3G_2481_MONOMER or MetaCyc_GI3G_2479_MONOMER

3. glycerol:NAD+ 2-oxidoreductase, EC 1.1.1.1, 1.1.1.14, 1.1.1.287, 1.1.1.6, 1.1.99.22
   H(+) + NADH(2-) + glycerone <-> NAD(+) + alditol  (intracellular)
   Genes: EcolC_4070 or MetaCyc_GI3G_4171_MONOMER

4. ATP:glycerol 3-phosphotransferase, EC 2.7.1.30
   H(+) + sn-glycerol 3-phosphate(2-) + ADP <-> ATP + alditol  (intracellular)
   Genes: EcolC_4092 or MetaCyc_GI3G_4193_MONOMER

5. glycerol:NADP+ 2-oxidoreductase (glycerone-forming), EC 1.1.1.-, 1.1.1.156
   H(+) + glycerone + NADPH <-> NADP(+) + alditol  (intracellular)
   Genes: EcolC_4070

6. sn-glycerol-3-phosphate phosphohydrolase, EC 3.1.3.21
   H2O + sn-glycerol 3-phosphate(2-) <-> alditol + phosphate  (intracellular)
   Genes: EcolC_4092

7. 1-acylglycerol acylhydrolase, EC 3.1.1.23, 3.1.1.79
   H2O + a monoacylglycerol <-> H(+) + fatty acid anion + alditol  (intracellular)

8. triacylglycerol acylhydrolase, EC 3.1.1.3, 3.1.1.34, 3.1.1.79
   H2O + a triacylglycerol <-> H(+) + 1,2-diacyl-sn-glycerol + fatty acid anion  (intracellular)
   Genes: MetaCyc_GI3G_1735_MONOMER or MetaCyc_GI3G_3461_MONOMER

9. Phosphatidylglycerol:membrane-derived-oligosaccharide-D-glucose glycerophosphotransferase, EC 2.7.8.20
   Diglucosyl-diacylglycerol + sn-glycerol 3-phosphate(2-) <-> Glycerophosphoglycoglycerolipid + 1,2-diacyl-sn-glycerol  (intracellular)
   Genes: EcolC_3696

10. ATP:1,2-diacylglycerol 3-phosphotransferase, EC 2.7.1.107
   H(+) + a 1,2-diacylglycerol-3-phosphate + ADP <-> ATP + 1,2-diacyl-sn-glycerol  (intracellular)
   Genes: EcolC_3986 or MetaCyc_GI3G_4076_MONOMER

11. 1,2-diacyl-sn-glycerol 3-phosphate phosphohydrolase, EC 3.1.3.4, 3.1.3.81
   1,2-diacyl-sn-glycerol + phosphate <-> a 1,2-diacylglycerol-3-phosphate + H2O  (intracellular)
   Genes: EcolC_3986

12. acyl-CoA:1-acyl-sn-glycerol-3-phosphate 2-O-acyltransferase, EC 2.3.1.51
   a 1,2-diacylglycerol-3-phosphate + CoA <-> 1-acyl-sn-glycerol 3-phosphate + acyl-CoA  (intracellular)
   Genes: EcolC_0679 or MetaCyc_GI3G_692_MONOMER

13. acyl-CoA:sn-glycerol-3-phosphate 1-O-acyltransferase, EC 2.3.1.15
   CoA + 1-acyl-sn-glycerol 3-phosphate <-> acyl-CoA + sn-glycerol 3-phosphate(2-)  (intracellular)
   Genes: EcolC_0640 or EcolC_2511 or EcolC_3987 or MetaCyc_GI3G_653_MONOMER or MetaCyc_GI3G_2564_MONOMER or MetaCyc_GI3G_4077_MONOMER

14. Digalactosyl-diacylglycerol galactohydrolase, EC 3.2.1.22
   3-[alpha-D-galactosyl-(1->6)-beta-D-galactosyl]-1,2-diacyl-sn-glycerol + H2O <-> D-galactopyranose + 1,2-diacyl-3-beta-D-galactosyl-sn-glycerol  (intracellular)
   Genes: EcolC_3908

Genes: EcolC_0576, EcolC_3109, MetaCyc_GI3G_587_MONOMER, MetaCyc_GI3G_3180_MONOMER, EcolC_0679, MetaCyc_GI3G_692_MONOMER, EcolC_0640, EcolC_2511, EcolC_3987, MetaCyc_GI3G_653_MONOMER, MetaCyc_GI3G_2564_MONOMER, MetaCyc_GI3G_4077_MONOMER, EcolC_2426, EcolC_2427, MetaCyc_GI3G_2480_MONOMER, MetaCyc_GI3G_2481_MONOMER, MetaCyc_GI3G_2479_MONOMER, EcolC_4092, MetaCyc_GI3G_4193_MONOMER, EcolC_4070, MetaCyc_GI3G_4171_MONOMER, EcolC_3908, EcolC_3696, EcolC_3986, MetaCyc_GI3G_4076_MONOMER, MetaCyc_GI3G_1735_MONOMER, MetaCyc_GI3G_3461_MONOMER

Subsystem: Glycerolipid metabolism